Transport, ABC system in Bacteroides thetaiotaomicron VPI-5482
Subsystem of modelJoint_HS_ALL_c400 (opencobra/cobratoolbox), a genome-scale metabolic model of Bacteroides thetaiotaomicron VPI-5482. It holds 9 reactions and 4 genes.

- HPatp [cytosol] + HPh2o [cytosol] + HPhis-L [extracellular space] → HPadp [cytosol] + HPh [cytosol] + HPhis-L [cytosol] + HPpi [cytosol]. L-histidine transport via ABC system, no gene assigned.
- HPatp [cytosol] + HPh2o [cytosol] + HPile-L [extracellular space] → HPadp [cytosol] + HPh [cytosol] + HPile-L [cytosol] + HPpi [cytosol]. L-isoleucine transport via ABC system, no gene assigned.
- HPatp [cytosol] + HPh2o [cytosol] + HPleu-L [extracellular space] → HPadp [cytosol] + HPh [cytosol] + HPleu-L [cytosol] + HPpi [cytosol]. L-leucine transport via ABC system, no gene assigned.
- HPatp [cytosol] + HPh2o [cytosol] + HPmet-L [extracellular space] → HPadp [cytosol] + HPh [cytosol] + HPmet-L [cytosol] + HPpi [cytosol]. L-methionine transport via ABC system, no gene assigned.
- HPatp [cytosol] + HPh2o [cytosol] + HPni2 [extracellular space] → HPadp [cytosol] + HPh [cytosol] + HPni2 [cytosol] + HPpi [cytosol]. nickel transport via ABC system, encoded by (HP1077) and (HP1576).
- HPh [extracellular space] + HPorot [extracellular space] → HPh [cytosol] + HPorot [cytosol]. oroatp, no gene assigned.
- HPatp [cytosol] + HPh2o [cytosol] + HPpro-L [extracellular space] → HPadp [cytosol] + HPh [cytosol] + HPpi [cytosol] + HPpro-L [cytosol]. L-proline transport via ABC system, encoded by (HP0819) and (HP0818).
- HPatp [cytosol] + HPh2o [cytosol] + HPthm [extracellular space] → HPadp [cytosol] + HPh [cytosol] + HPpi [cytosol] + HPthm [cytosol]. thiamine transport via ABC system, no gene assigned.
- HPatp [cytosol] + HPh2o [cytosol] + HPval-L [extracellular space] → HPadp [cytosol] + HPh [cytosol] + HPpi [cytosol] + HPval-L [cytosol]. L-valine transport via ABC system, no gene assigned.